Organism: Saccharomyces cerevisiae
Category: Metabolite Pathway / Metabolic

Description
The biosynthesis of cardiolipin (CL) begins in the endoplasmic reticulum. Glycerone phosphate interacts with an NADPH resulting in the release of NADP and glycerol 3-phosphate. Glycerol 3-phosphate reacts with glycerol-3-phosphate O-acyltransferase resulting in the release of 1-acyl-sn-glycerol 3-phosphate (lysophosphatidic acid or LysoPA). The resulting compound reacts with an acyl-CoA via lysophosphatidate acyltransferase, resulting in the release of a phosphatidic acid (PA or 1,2-diacyl-sn-glycerol 3-phosphate). Phosphatidic acid is transported to the mitochondrial outer membrane. Once in, it gets transported into the mitochondrial inner membrane. The phosphatidic acid reacts with cytidine triphosphate through a phosphatidate cytidyltransferase resulting in the release of a CDP-diacylglycerol (CDP-DG). The resulting compound reacts with a glycerol 3-phosphate through a CDP-diacylglycerol-glycerol-3-phosphate 3-phosphatidyltransferase resulting in the release of cytidine monophosphate and phosphatidylglycerophosphate (PGP). PGP reacts with phosphatidylglycerophosphatase GEP4 resulting in the release of phosphatidylglycerol (PG). PG reacts with a CDP-DG through a cardiolipin synthase resulting in the release of CL and cytidine monophosphate. Cardiolipin remodelling begins with the removal of an acyl chain to form 1-monolysocardiolipin (1-MLCL) via the lipase Cld1p. This is followed by the enzyme Taz1p transferring an acyl chain from a phospholipid (e.g. phosphatidylcholine) to reform cardiolipin.

Proteins
Glycerol-3-phosphate O-acyltransferase 2 (GPT2, P36148); Glycerol-3-phosphate O-acyltransferase 1 (SCT1, P32784); acyl-CoA:lyso-phospholipid acyltransferase (ALE1, Q08548); Probable 1-acyl-sn-glycerol-3-phosphate acyltransferase (SLC1, P33333); Lipase 4 (TGL4, P36165); Lysophosphatidic acid:oleoyl-CoA acyltransferase 1 (LOA1, Q06508); Lipase 5 (TGL5, Q12043); CDP-diacylglycerol--glycerol-3-phosphate 3-phosphatidyltransferase (PGS1, P25578); Phosphatidate cytidylyltransferase, mitochondrial (TAM41, P53230); Phosphatidylglycerophosphatase GEP4, mitochondrial (GEP4, P38812); Protein UPS1, mitochondrial (UPS1, Q05776); Mitochondrial distribution and morphology protein 34 (MDM34, P53083); Phosphatidate cytidylyltransferase (CDS1, P38221); Mitochondrial distribution and morphology protein 35 (MDM35, O60200); Maintenance of mitochondrial morphology protein 1 (MMM1, P41800); Mitochondrial distribution and morphology protein 10 (MDM10, P18409); Mitochondrial distribution and morphology protein 12 (MDM12, Q92328); Cardiolipin synthase (CMP-forming) (CRD1, Q07560); lipase Cldp1 (CENPK1137D_3078, N1P9W4); transacylase Taz1p (CENPK1137D_1833, N1NWI7)

Metabolites
(2E)-Hexadecenoyl-CoA; 1-MLCL(0:0/10:0/18:0/20:0); 1-palmitoylglycerol 3-phosphate; 2-MLCL(10:0/18:0/20:0/0:0); CDP-DG(10:0/10:0); CDP-DG(18:0/20:0); CL(10:0/10:0/18:0/20:0); Coenzyme A; Cytidine monophosphate; Cytidine triphosphate; Glycerol 3-phosphate; Glycerone phosphate; Hydrogen Ion; NADP; NADPH; PA(10:0/10:0); PG(10:0/10:0); PGP(10:0/10:0); Palmityl-CoA; Phosphate; Pyrophosphate; Water

Steps
1. Hydrogen Ion + Glycerone phosphate + NADPH => NADP + Glycerol 3-phosphate
2. (2E)-Hexadecenoyl-CoA + Glycerol 3-phosphate => Coenzyme A + 1-palmitoylglycerol 3-phosphate; enzyme: Glycerol-3-phosphate O-acyltransferase (GPT2, SCT1)
3. Palmityl-CoA + 1-palmitoylglycerol 3-phosphate => Coenzyme A + PA(10:0/10:0); enzyme: oleoyl-CoA: lysophosphatidate acyltransferase (LOA1, ALE1, TGL4, SLC1, TGL5)
4. Transport: PA(10:0/10:0) [Mitochondrial Outer Membrane] => PA(10:0/10:0) [Inner Membrane]; transporter: Ups1/Mdm35p heterodimer (UPS1, MDM35)
5. Transport: PA(10:0/10:0) [Endoplasmic Reticulum] => PA(10:0/10:0) [Mitochondrial Outer Membrane]; transporter: ERMES COMPLEX (MMM1, MDM12, MDM10, MDM34)
6. Cytidine triphosphate + Hydrogen Ion + PA(10:0/10:0) => CDP-DG(10:0/10:0) + Pyrophosphate; enzyme: Phosphatidate cytidylyltransferase (CDS1, TAM41); EC 2.7.7.41
7. CDP-DG(10:0/10:0) + Glycerol 3-phosphate => Cytidine monophosphate + PGP(10:0/10:0) + Hydrogen Ion; enzyme: CDP-diacylglycerol--glycerol-3-phosphate 3-phosphatidyltransferase (PGS1); EC 2.7.8.5
8. PGP(10:0/10:0) + Water => PG(10:0/10:0) + Phosphate; enzyme: Phosphatidylglycerophosphatase GEP4, mitochondrial (GEP4); EC 3.1.3.27
9. PG(10:0/10:0) + CDP-DG(18:0/20:0) => Cytidine monophosphate + Hydrogen Ion + CL(10:0/10:0/18:0/20:0); enzyme: Cardiolipin synthase (CMP-forming) (CRD1); EC 2.7.8.41
10. CL(10:0/10:0/18:0/20:0) => CL(10:0/10:0/18:0/20:0) (the change is not specified)
11. CL(10:0/10:0/18:0/20:0) => 1-MLCL(0:0/10:0/18:0/20:0); enzyme: lipase Cldp1 (CENPK1137D_3078)
12. 1-MLCL(0:0/10:0/18:0/20:0) => 2-MLCL(10:0/18:0/20:0/0:0)
13. 2-MLCL(10:0/18:0/20:0/0:0) => 2-MLCL(10:0/18:0/20:0/0:0) (the change is not specified)
14. 2-MLCL(10:0/18:0/20:0/0:0) => CL(10:0/10:0/18:0/20:0); enzyme: transacylase Taz1p (CENPK1137D_1833)

References
PMID 8196651, PMID 7961476, PMID 15210723, PMID 7476212, PMID 8789261, PMID 9169874, PMID 11544256, PMID 8196765, PMID 24374639, PMID 7608137, PMID 1332308, PMID 8972579, PMID 8203164

Pathway: Cardiolipin Biosynthesis CL(10:0/10:0/18:0/20:0) (SMP0002783, PW003581)